One subsystem of GCF_001406695.1 (pascalaldo/bigg_models_data), a genome-scale metabolic model of an organism or community that the file does not name: 4 reactions and 4 genes.
The model file names no subsystems; reactions are grouped by the subsystem or pathway that their identifiers have in BiGG, VMH, KEGG or MetaCyc, so a group may be only a fragment of its pathway.

reaction | equation | compartment | EC | gene rule | PMID
CO2FO | Carbon monoxide + Oxidized ferredoxin + H2O -> CO2 + Reduced ferredoxin + 2 H+ | cytosol | - | CLOINNGCF_001406695_02045 | -
FNRR3 | Oxidized ferredoxin + Hydrogen -> Reduced ferredoxin + 2 H+ | cytosol | - | CLOINNGCF_001406695_01390 or CLOINNGCF_001406695_17505 | -
NADH dehydrogenase (ubiquinone-8 & 3.5 protons) | 4.5 H+ [cytosol] + NADH [cytosol] + Ubiquinone-8 [cytosol] -> 3.5 H+ [extracellular space] + NAD+ [cytosol] + Ubiquinol-8 [cytosol] | several | 1.6.5.3 | CLOINNGCF_001406695_05780 | -
Succinyl-coA reductase (NADPH) | H+ + NADPH + Succinyl-CoA <-> CoA + NADP+ + Succinic semialdehyde | cytosol | 1.2.1.76 | - | -

Subsystem: Oxidoreduction of electron transfer metabolites